Path2Models BMID000000140623: Selenocompound metabolism
Organism: Ruegeria pomeroyi (strain ATCC 700808 / DSM 15171 / DSS-3)
10 reactions and 9 genes.
The model assigns no subsystems; reactions are grouped by the KEGG pathway of their KEGG reaction, so a group may be only a fragment of its pathway. Arrows are two-way because the pipeline did not curate directions.

- 2 H(+) + 3 H2O + 3 NADP(+) + hydrogen selenide <=> 5 H(+) + selenous acid + 3 NADPH in the intracellular. Hydrogen selenide:NADP+ oxidoreductase (EC 1.8.1.2, 1.8.1.9), encoded by SPO0903.
- H2O + ATP + hydrogen selenide <=> H(+) + selenophosphate + AMP + phosphate in the intracellular. ATP:selenide, water phosphotransferase (EC 2.7.9.3), encoded by SPO2899.
- H(+) + L-alanine zwitterion + an oxidized electron acceptor + hydrogen selenide <=> AH2 + L-selenocysteine zwitterion in the intracellular. L-selenocysteine selenide-lyase (L-alanine-forming) (EC 4.4.1.16), encoded by SPO2014.
- 2 H(+) + selenic acid + ATP <=> 2 H(+) + diphosphate(3-) + adenosine 5'-phosphoselenate in the intracellular. ATP:selenate adenylyltransferase (EC 2.7.7.4), encoded by SPO0900.
- diphosphate(3-) + AMP + Sem-tRNA(Met) <=> L-selenomethionine + ATP + tRNA(Met) in the intracellular. Selenomethionine:tRNAMet ligase (AMP-forming) (EC 6.1.1.10), encoded by SPO1403.
- NH4(+) + 2-oxobutanoate + methylselenol <=> L-selenomethionine + H2O in the intracellular. Selenomethionine methanethiol-lyase (deaminating) (EC 4.4.1.1, 4.4.1.11), encoded by SPOA0318 or SPO3344.
- 5 H(+) + L-selenomethionine + tetrahydropteroyltri-L-glutamate(4-) <=> 5 H(+) + selenohomocysteine + 5-methyltetrahydropteroyltri-L-glutamate(4-) in the intracellular. 5-methyltetrahydropteroyltri-L-glutamate:L-selenohomocysteine Se-methyltransferase (EC 2.1.1.13, 2.1.1.14), encoded by SPO1884.
- 2 H(+) + NH4(+) + pyruvate + selenohomocysteine <=> 2 H(+) + L-selenocystathionine + H2O in the intracellular. Selenocystathionine L-homocysteine-lyase (deaminating) (EC 4.4.1.8), encoded by SPO3220.
- H2O + Se-methyl-L-selenocysteine zwitterion <=> NH4(+) + pyruvate + methylselenol in the intracellular. Se-methyl-L-selenocysteine methaneselenol-lyase (deaminating; pyruvate-forming) (EC 4.4.1.16), encoded by SPO2014.
- 2 H2O + 2 NADP(+) + methylselenol <=> 2 H(+) + Methylselenic acid + 2 NADPH in the intracellular. methaneselenol:NADP+ oxidoreductase (EC 1.8.1.9), encoded by SPO0903.